Organism: Pseudomonas aeruginosa
Category: Metabolic
Propagated by homology from PW001444

Summary
Phospholipids are membrane components in P. aeruginosa. All phospholipids contain sn-glycerol-3-phosphate esterified with fatty acids at the sn-1 and sn-2 positions. The reaction starts from a glycerone phosphate (dihydroxyacetone phosphate) produced in glycolysis. The glycerone phosphate is transformed into an sn-glycerol 3-phosphate (glycerol 3 phosphate) by NADPH-driven glycerol-3-phosphate dehydrogenase. sn-Glycerol 3-phosphate is transformed to a 1-acyl-sn-glycerol 3-phosphate (lysophosphatidic acid). This can be achieved by an sn-glycerol-3-phosphate acyltransferase that interacts either with a long-chain acyl-CoA or with an acyl-[acp]. The 1-acyl-sn-glycerol 3-phosphate is transformed into a 1,2-diacyl-sn-glycerol 3-phosphate (phosphatidic acid) through a 1-acylglycerol-3-phosphate O-acyltransferase. This compound is then converted into a CPD-diacylglycerol through a CTP phosphatidate cytididyltransferase. CPD-diacylglycerol can be transformed either into an L-1-phosphatidylserine or an L-1-phosphatidylglycerol-phosphate through a phosphatidylserine synthase or a phosphatidylglycerophosphate synthase, respectively. The L-1-phosphatidylserine transforms into L-1-phosphatidylethanolamine through a phosphatidylserine decarboxylase. On the other hand, L-1-phosphatidylglycerol-phosphate gets transformed into an L-1-phosphatidyl-glycerol through a phosphatidylglycerophosphatase. These 2 products combine to produce a cardiolipin and an ethanolamine. The L-1 phosphatidyl-glycerol can also interact with cardiolipin synthase resulting in a glycerol and a cardiolipin.

Proteins
Cardiolipin synthase A (clsA, B7V5T6); acyl-[acp]; Phosphatidylserine decarboxylase proenzyme (psd, A6VD70); Glycerol-3-phosphate acyltransferase (plsB, B7V2U0)

Metabolites
11,12-Methyleneoctadecanoyl-CoA; CDP-DG(17:0cycw7/14:0); CDP-DG(19:0cycw7/19:0cycw7); CL(19:0cycw7/19:0cycw7/17:0cycw7/14:0); Carbon dioxide; Coenzyme A; Cytidine monophosphate; Cytidine triphosphate; Dihydroxyacetone phosphate; Ethanolamine; Glycerol; Glycerol 3-phosphate; Hydrogen Ion; L-Serine; LPA(19:0cycw7/0:0); NADP; NADPH; PA(19:0cycw7/19:0cycw7); PE(19:0cycw7/19:0cycw7); PG(17:0cycw7/14:0); PG(19:0cycw7/19:0cycw7); PGP(17:0cycw7/14:0); PS(19:0cycw7/19:0cycw7); Phosphate; Pyrophosphate; Water; a holo-[acyl-carrier protein]

Reactions and transport
1. Dihydroxyacetone phosphate + Hydrogen Ion + NADPH => NADP + Glycerol 3-phosphate; catalysed by glycerol-3-phosphate dehydrogenase (aerobic); EC 1.1.1.94
2. CDP-DG(17:0cycw7/14:0) + Glycerol 3-phosphate => Cytidine monophosphate + Hydrogen Ion + PGP(17:0cycw7/14:0); EC 2.7.8.5
3. Water + PGP(17:0cycw7/14:0) => PG(17:0cycw7/14:0) + Phosphate; catalysed by phosphatidylglycerophosphatase
4. PG(17:0cycw7/14:0) + PG(19:0cycw7/19:0cycw7) => Glycerol + CL(19:0cycw7/19:0cycw7/17:0cycw7/14:0); catalysed by cardiolipin synthase (clsA); EC 2.7.8.-
5. acyl-[acp] + Glycerol 3-phosphate => a holo-[acyl-carrier protein] + LPA(19:0cycw7/0:0); catalysed by Glycerol-3-phosphate acyltransferase (plsB); EC 2.3.1.15
6. LPA(19:0cycw7/0:0) + acyl-[acp] => a holo-[acyl-carrier protein] + PA(19:0cycw7/19:0cycw7); EC 2.3.1.51
7. Cytidine triphosphate + Hydrogen Ion + PA(19:0cycw7/19:0cycw7) => CDP-DG(19:0cycw7/19:0cycw7) + Pyrophosphate
8. CDP-DG(19:0cycw7/19:0cycw7) + L-Serine => Cytidine monophosphate + PS(19:0cycw7/19:0cycw7) + Hydrogen Ion
9. PS(19:0cycw7/19:0cycw7) + Hydrogen Ion => PE(19:0cycw7/19:0cycw7) + Carbon dioxide; catalysed by Phosphatidylserine decarboxylase proenzyme (psd)
10. PG(17:0cycw7/14:0) + PE(19:0cycw7/19:0cycw7) => Ethanolamine + CL(19:0cycw7/19:0cycw7/17:0cycw7/14:0)
11. LPA(19:0cycw7/0:0) + 11,12-Methyleneoctadecanoyl-CoA => Coenzyme A + PA(19:0cycw7/19:0cycw7)
12. 11,12-Methyleneoctadecanoyl-CoA + Glycerol 3-phosphate => Coenzyme A + LPA(19:0cycw7/0:0); catalysed by Glycerol-3-phosphate acyltransferase (plsB)

Linked pathways
Glycolysis and Pyruvate Dehydrogenase (SMP0000807) via Dihydroxyacetone phosphate

Pathway: Phospholipid Biosynthesis CL(19:0cycw7/19:0cycw7/17:0cycw7/14:0) (SMP0121769, PW123077)